Transport, extracellular in Enterococcus faecium C309 (part 1 of 2)
Subsystem of AGORA2 Enterococcus faecium C309, a genome-scale metabolic model of Enterococcus faecium C309, version 2.01. It holds 160 reactions and 202 genes.

reaction | equation | compartment | EC | gene rule | PMID
12DGR180ti: 1,2 diacylglycerol transport (extracellular to cytoplasm, n-C18:0) | 1,2-Diacyl-sn-glycerol (dioctadecanoyl, n-C18:0) [extracellular space] → 1,2-Diacyl-sn-glycerol (dioctadecanoyl, n-C18:0) [cytosol] | several | - | - | -
15DAPt: 1,5-Diaminopentane (cadaverine) export | 1,5-Diaminopentane [cytosol] → 1,5-Diaminopentane [extracellular space] | several | - | - | -
2OBUTt2r: 2-Oxobutanoate transport via proton symport, reversible | 2-Oxobutanoate [extracellular space] + proton [extracellular space] ⇌ 2-Oxobutanoate [cytosol] + proton [cytosol] | several | - | - | -
ACALDt: Acetaldehyde Reversible Transport | Acetaldehyde [extracellular space] ⇌ Acetaldehyde [cytosol] | several | - | - | -
ACGAMt2: N-acetylglucosamine transport via proton symport irreversible | N-acetyl-D-glucosamine [extracellular space] + proton [extracellular space] → N-acetyl-D-glucosamine [cytosol] + proton [cytosol] | several | - | - | -
ACGApts: N-Acetyl-D-glucosamine transport via PEP:Pyr PTS | N-acetyl-D-glucosamine [extracellular space] + Phosphoenolpyruvate [cytosol] → N-acetyl-D-glucosamine 6-phosphate(2-) [cytosol] + Pyruvate [cytosol] | several | 2.7.1.69 | (Y51_RS0106205 or Y51_RS0108165 or Y51_RS0112805) and (Y51_RS0112805 or Y51_RS0108165 or Y51_RS0106205) and unknown gene and Y51_RS0100475 | -
ACTNdiff: R acetoin diffusion | (R)-Acetoin [extracellular space] ⇌ (R)-Acetoin [cytosol] | several | - | - | -
ACtr: acetate transporter | Acetate [extracellular space] ⇌ Acetate [cytosol] | several | - | - | -
ADNCNT3tc: Adenosine Transport Cnt3 | Adenosine [extracellular space] + proton [extracellular space] ⇌ Adenosine [cytosol] + proton [cytosol] | several | - | - | -
ADOCBLabc: Adenosylcobalamin transport via ABC system | Adenosylcobalamin [extracellular space] + ATP [cytosol] + Water [cytosol] → Adenosylcobalamin [cytosol] + ADP [cytosol] + proton [cytosol] + hydrogenphosphate [cytosol] | several | - | 1176489.3.182_58.peg | -
ALAASPabc: L-alanyl-L-aspartate transport via ABC system | L-alanyl-L-aspartate [extracellular space] + ATP [cytosol] + Water [cytosol] → ADP [cytosol] + L-alanyl-L-aspartate [cytosol] + proton [cytosol] + hydrogenphosphate [cytosol] | several | - | (Y51_RS0109610 or Y51_RS0111870) or (Y51_RS0109620 or Y51_RS0111880) or (Y51_RS0109615 or Y51_RS0111865) or (Y51_RS0109635 or Y51_RS0111885) | -
ALAGLNabc: L-alanyl-L-glutamine transport via ABC system | L-alanyl-L-glutamine [extracellular space] + ATP [cytosol] + Water [cytosol] → ADP [cytosol] + L-alanyl-L-glutamine [cytosol] + proton [cytosol] + hydrogenphosphate [cytosol] | several | - | (Y51_RS0111870 or Y51_RS0109610) or (Y51_RS0111880 or Y51_RS0109620) or (Y51_RS0109615 or Y51_RS0111865) or (Y51_RS0109635 or Y51_RS0111885) | -
ALAGLUabc: L-alanyl-L-glutamate transport via ABC system | L-alanyl-L-glutamate [extracellular space] + ATP [cytosol] + Water [cytosol] → ADP [cytosol] + L-alanyl-L-glutamate [cytosol] + proton [cytosol] + hydrogenphosphate [cytosol] | several | - | (Y51_RS0111870 or Y51_RS0109610) or (Y51_RS0109620 or Y51_RS0111880) or (Y51_RS0109615 or Y51_RS0111865) or (Y51_RS0111885 or Y51_RS0109635) | -
ALAGLYabc: L-alanylglycine transport via ABC system | L-alanylglycine [extracellular space] + ATP [cytosol] + Water [cytosol] → ADP [cytosol] + L-alanylglycine [cytosol] + proton [cytosol] + hydrogenphosphate [cytosol] | several | - | (Y51_RS0109610 or Y51_RS0111870) or (Y51_RS0111880 or Y51_RS0109620) or (Y51_RS0111865 or Y51_RS0109615) or (Y51_RS0111885 or Y51_RS0109635) | -
ALAHISabc: L-alanyl-L-histidine transport via ABC system | L-alanyl-L-histidine [extracellular space] + ATP [cytosol] + Water [cytosol] → ADP [cytosol] + L-alanyl-L-histidine [cytosol] + proton [cytosol] + hydrogenphosphate [cytosol] | several | - | (Y51_RS0111870 or Y51_RS0109610) or (Y51_RS0111880 or Y51_RS0109620) or (Y51_RS0111865 or Y51_RS0109615) or (Y51_RS0109635 or Y51_RS0111885) | -
ALALEUabc: L-alanyl-L-leucine transport via ABC system | L-alanyl-L-leucine [extracellular space] + ATP [cytosol] + Water [cytosol] → ADP [cytosol] + L-alanyl-L-leucine [cytosol] + proton [cytosol] + hydrogenphosphate [cytosol] | several | - | (Y51_RS0109610 or Y51_RS0111870) or (Y51_RS0111880 or Y51_RS0109620) or (Y51_RS0111865 or Y51_RS0109615) or (Y51_RS0111885 or Y51_RS0109635) | -
ALAPAT4te: Transport of Alanine via Pat4 | L-alanine [extracellular space] ⇌ L-alanine [cytosol] | several | - | 1176489.3.1105.peg or 1176489.3.1378.peg or 1176489.3.3237.peg | -
ALATHRabc: L-alanyl-L-threonine transport via ABC system | L-alanyl-L-threonine [extracellular space] + ATP [cytosol] + Water [cytosol] → ADP [cytosol] + L-alanyl-L-threonine [cytosol] + proton [cytosol] + hydrogenphosphate [cytosol] | several | - | (Y51_RS0111870 or Y51_RS0109610) or (Y51_RS0109620 or Y51_RS0111880) or (Y51_RS0109615 or Y51_RS0111865) or (Y51_RS0109635 or Y51_RS0111885) | -
ARBTpts: arbutin transport via PEP:Pyr PTS | Arbutin [extracellular space] + Phosphoenolpyruvate [cytosol] → Arbutin 6-phosphate [cytosol] + Pyruvate [cytosol] | several | - | unknown gene and (Y51_RS0105475 or Y51_RS0116295) and (Y51_RS0116295 or Y51_RS0105475) and (Y51_RS0105475 or Y51_RS0116295) and Y51_RS0100475 | -
ARBabc: L-arabinose transport via ABC system | L-arabinose [extracellular space] + ATP [cytosol] + Water [cytosol] → ADP [cytosol] + L-arabinose [cytosol] + proton [cytosol] + hydrogenphosphate [cytosol] | several | 3.6.3.17 | ((Y51_RS0109070 or Y51_RS0112510) and (Y51_RS0112520 or Y51_RS0109065) and (Y51_RS0109075 or Y51_RS0112515)) or Y51_RS0109560 or Y51_RS0110500 or Y51_RS0110505 or Y51_RS0110510 | -
ARBt2r: L-arabinose transport via proton symport | L-arabinose [extracellular space] + proton [extracellular space] ⇌ L-arabinose [cytosol] + proton [cytosol] | several | - | Y51_RS0112090 | -
ARGt2: L arginine transport in via proton symport | L-arginine [extracellular space] + proton [extracellular space] → L-arginine [cytosol] + proton [cytosol] | several | - | - | -
r1667: Y+Lat2 Utilized Transport | L-arginine [extracellular space] + Ornithine [cytosol] ⇌ L-arginine [cytosol] + Ornithine [extracellular space] | several | - | 1176489.3.296.peg or 1176489.3.3130.peg or 1176489.3.3227.peg or 1176489.3.52.peg | -
ARSENBabc: arsenobetaine transport in via ABC system | Arsenobetaine [extracellular space] + ATP [cytosol] + Water [cytosol] → ADP [cytosol] + Arsenobetaine [cytosol] + proton [cytosol] + hydrogenphosphate [cytosol] | several | - | Y51_RS0114355 and Y51_RS0114350 and Y51_RS0114355 | -
BHBtp: Transport of (R)-3-hydroxybutanoate [extraorganism-cytosol](passive) | (R)-3-hydroxybutyrate [extracellular space] ⇌ (R)-3-hydroxybutyrate [cytosol] | several | - | WP_002303126.1 | -
BTNabc: Biotin transport via ABC system | ATP [cytosol] + Biotin [extracellular space] + Water [cytosol] → ADP [cytosol] + Biotin [cytosol] + proton [cytosol] + hydrogenphosphate [cytosol] | several | - | 1176489.3.308_16.peg | -
CAt4i: Calcium transport via proton antiport, irreversible | calcium(2+) [extracellular space] + proton [cytosol] → calcium(2+) [cytosol] + proton [extracellular space] | several | - | - | -
CD2abc1: cadmium transport out via ABC system | ATP [cytosol] + Cadmium [cytosol] + Water [cytosol] → ADP [cytosol] + Cadmium [extracellular space] + proton [cytosol] + hydrogenphosphate [cytosol] | several | 3.6.3.3, 3.6.3.46 | Y51_RS0101860 or Y51_RS0100335 or Y51_RS0110660 or Y51_RS0101855 or Y51_RS0101885 | -
CD2t6r: cadmium transport out via antiport, reversible | Cadmium [cytosol] + proton [extracellular space] + potassium [extracellular space] ⇌ Cadmium [extracellular space] + proton [cytosol] + potassium [cytosol] | several | - | Y51_RS0105660 | -
Kt1r: potassium transport via uniport reversible (facilitated diffusion) | potassium [extracellular space] ⇌ potassium [cytosol] | several | - | - | -
Kt3: potassium proton antiporter irreversible | proton [extracellular space] + potassium [cytosol] → proton [cytosol] + potassium [extracellular space] | several | - | (Y51_RS0109805 or Y51_RS0113500) or Y51_RS0102460 | -
ZN2t4: Zinc transport out via antiport | proton [extracellular space] + potassium [extracellular space] + Zinc [cytosol] ⇌ proton [cytosol] + potassium [cytosol] + Zinc [extracellular space] | several | - | Y51_RS0105660 | -
ZNabc: zinc transport via ABC system | ATP [cytosol] + Water [cytosol] + Zinc [extracellular space] → ADP [cytosol] + proton [cytosol] + hydrogenphosphate [cytosol] + Zinc [cytosol] | several | 3.6.3.5 | Y51_RS0113005 and Y51_RS0113015 and Y51_RS0113010 | -
CELBpts: cellobiose transport via PEPPyr PTS | cellobiose [extracellular space] + Phosphoenolpyruvate [cytosol] → 6-Phospho-beta-D-glucosyl-(1,4)-D-glucose [cytosol] + Pyruvate [cytosol] | several | - | ((Y51_RS0109300 or Y51_RS0109320 or Y51_RS0106190 or Y51_RS0108220 or Y51_RS0114935 or Y51_RS0103945 or Y51_RS0112190 or Y51_RS0112485 or Y51_RS0112775) and (Y51_RS0114930 or Y51_RS0109315 or Y51_RS0112475)) or (Y51_RS0102025 or Y51_RS0112465 or Y51_RS0109310 or Y51_RS0114925) | -
CGLYabc: L-cysteinylglycine transport via ABC system | ATP [cytosol] + L-cysteinylglycine [extracellular space] + Water [cytosol] → ADP [cytosol] + L-cysteinylglycine [cytosol] + proton [cytosol] + hydrogenphosphate [cytosol] | several | - | (Y51_RS0111870 or Y51_RS0109610) or (Y51_RS0109620 or Y51_RS0111880) or (Y51_RS0109615 or Y51_RS0111865) or (Y51_RS0109635 or Y51_RS0111885) | -
CHLabc: choline transport via ABC system | ATP [cytosol] + Choline [extracellular space] + Water [cytosol] → ADP [cytosol] + Choline [cytosol] + proton [cytosol] + hydrogenphosphate [cytosol] | several | - | Y51_RS0106390 and Y51_RS0106395 and Y51_RS0106405 and Y51_RS0106400 | -
CHLt2r: choline transport via proton symport, reversible | Choline [extracellular space] + proton [extracellular space] ⇌ Choline [cytosol] + proton [cytosol] | several | - | Y51_RS0109790 | -
CHOLabc: Choline ABC transport | ATP [cytosol] + Choline sulfate [extracellular space] + Water [cytosol] → ADP [cytosol] + Choline sulfate [cytosol] + proton [cytosol] + hydrogenphosphate [cytosol] | several | - | Y51_RS0106405 and Y51_RS0106390 and Y51_RS0106395 and Y51_RS0106400 | -
CO2t: CO2 Transporter via Diffusion | Carbon dioxide [extracellular space] ⇌ Carbon dioxide [cytosol] | several | - | - | -
COBALTt5: cobalt transport in/out via permease (no H+) | Co2+ [cytosol] ⇌ Co2+ [extracellular space] | several | - | Y51_RS0114800 | -
CRNabc: L-carnitine transport via ABC system | ATP [cytosol] + L-Carnitine [extracellular space] + Water [cytosol] → ADP [cytosol] + L-Carnitine [cytosol] + proton [cytosol] + hydrogenphosphate [cytosol] | several | - | Y51_RS0106400 and Y51_RS0106405 and Y51_RS0106390 and Y51_RS0106395 | -
CTBTabc: Crotono-betaine ABC transport | ATP [cytosol] + crotonobetaine [extracellular space] + Water [cytosol] → ADP [cytosol] + crotonobetaine [cytosol] + proton [cytosol] + hydrogenphosphate [cytosol] | several | - | Y51_RS0114355 and Y51_RS0114350 and Y51_RS0114355 | -
DALAt2r: D-Alanine Transport via Proton Symport | D-alanine [extracellular space] + proton [extracellular space] ⇌ D-alanine [cytosol] + proton [cytosol] | several | - | (Y51_RS0107150 or Y51_RS0105760) or (unknown gene and (Y51_RS0105760 or Y51_RS0107150)) | -
DFDCYTDabc: Gemcitabine (2,2-difluorodeoxycytidine) Purine nucleoside ABC transporter | ATP [cytosol] + Gemcitabine [extracellular space] + Water [cytosol] → ADP [cytosol] + Gemcitabine [cytosol] + proton [cytosol] + hydrogenphosphate [cytosol] | several | - | - | -
DFDURIte: 2,2-Difluorodeoxyuridine export | 2,2-Difluorodeoxyuridine [cytosol] → 2,2-Difluorodeoxyuridine [extracellular space] | several | - | - | -
DOPA34DHPHEt: L-Dopa/Dopamine antiport | L-dopa [extracellular space] + Dopamine [cytosol] ⇌ L-dopa [cytosol] + Dopamine [extracellular space] | several | - | 1176489.3.1106.peg or 1176489.3.1990.peg | -
DOPA34DHPHEt6: L-Dopa/Dopamine antiport via Na+ and proton | L-dopa [extracellular space] + Dopamine [cytosol] + proton [cytosol] + Sodium [extracellular space] ⇌ L-dopa [cytosol] + Dopamine [extracellular space] + proton [extracellular space] + Sodium [cytosol] | several | - | 1176489.3.1989.peg | -
DRIBabc: Deoxyribose transport via ABC system | ATP [cytosol] + 2-deoxy-D-ribose [extracellular space] + Water [cytosol] → ADP [cytosol] + 2-deoxy-D-ribose [cytosol] + proton [cytosol] + hydrogenphosphate [cytosol] | several | - | unknown gene and Y51_RS0107385 and unknown genes | -
DSERt2r: d_Serine transport via proton symport | proton [extracellular space] + D-serine [extracellular space] ⇌ proton [cytosol] + D-serine [cytosol] | several | - | Y51_RS0107150 or Y51_RS0105760 | -
D_LACt2: D-Lactate Transport via Proton Symport | proton [extracellular space] + D-lactate [extracellular space] ⇌ proton [cytosol] + D-lactate [cytosol] | several | - | - | -
ETOHt2r: ethanol reversible transport via proton symport | Ethanol [extracellular space] + proton [extracellular space] ⇌ Ethanol [cytosol] + proton [cytosol] | several | - | - | -
FE2abc: iron (II) transport via ABC system | ATP [cytosol] + Fe2+ [extracellular space] + Water [cytosol] → ADP [cytosol] + Fe2+ [cytosol] + proton [cytosol] + hydrogenphosphate [cytosol] | several | - | feoB [WP_002287799.1] or Y51_RS0114335 | -
FE3abc: iron (III) transport via ABC system | ATP [cytosol] + Fe3+ [extracellular space] + Water [cytosol] → ADP [cytosol] + Fe3+ [cytosol] + proton [cytosol] + hydrogenphosphate [cytosol] | several | 3.6.3.30 | - | -
FECRMabc: Ferrichrome transport via ABC module | ATP [cytosol] + Ferrichrome [extracellular space] + Water [cytosol] → ADP [cytosol] + Ferrichrome [cytosol] + proton [cytosol] + hydrogenphosphate [cytosol] | several | - | Y51_RS0111920 and Y51_RS0111930 and Y51_RS0111935 | -
FORt2r: formate transport in via proton symport | Formate [extracellular space] + proton [extracellular space] ⇌ Formate [cytosol] + proton [cytosol] | several | - | Y51_RS0107240 | -
FRUpts: D-fructose transport via PEP:Pyr PTS | D-Fructose [extracellular space] + Phosphoenolpyruvate [cytosol] → D-Fructose 1-phosphate [cytosol] + Pyruvate [cytosol] | several | - | unknown gene and (Y51_RS0114490 or Y51_RS0112610 or Y51_RS0114495 or Y51_RS0108875) and Y51_RS0100475 and (Y51_RS0112600 or Y51_RS0114495 or Y51_RS0108875) and (Y51_RS0112600 or Y51_RS0112605 or Y51_RS0114495 or Y51_RS0108875) | -
FRUt1r: Transport of D-Fructose via Uniport | D-Fructose [extracellular space] ⇌ D-Fructose [cytosol] | several | - | - | -
GALTpts: Galactitol transport via PEP:Pyr PTS | galactitol [extracellular space] + Phosphoenolpyruvate [cytosol] → Galactitol 1-phosphate [cytosol] + Pyruvate [cytosol] | several | - | Y51_RS0108260 and unknown gene and Y51_RS0100475 and unknown gene and Y51_RS0108255 | -
GALabc: D-galactose transport via ABC system | ATP [cytosol] + D-Galactose [extracellular space] + Water [cytosol] → ADP [cytosol] + D-Galactose [cytosol] + proton [cytosol] + hydrogenphosphate [cytosol] | several | 3.6.3.17 | - | -
GALt1r: Galactose Transport (Uniport) | D-Galactose [extracellular space] ⇌ D-Galactose [cytosol] | several | - | - | -
GALt2_2i: D-Galactose Transport via Proton Symport | D-Galactose [extracellular space] + 2 proton [extracellular space] → D-Galactose [cytosol] + 2 proton [cytosol] | several | - | Y51_RS0112090 | -
GAMpts: D-glucosamine transport via PEP:Pyr PTS | D-Glucosamine [extracellular space] + Phosphoenolpyruvate [cytosol] → D-Glucosamine 6-phosphate [cytosol] + Pyruvate [cytosol] | several | - | unknown gene and Y51_RS0100475 | -
GBBTNabc: gbbtn[c] ABC transport | ATP [cytosol] + gamma-butyrobetaine [extracellular space] + Water [cytosol] → ADP [cytosol] + gamma-butyrobetaine [cytosol] + proton [cytosol] + hydrogenphosphate [cytosol] | several | - | Y51_RS0114355 and Y51_RS0114350 and Y51_RS0114355 | -
GLCabc: D-glucose transport via ABC system | ATP [cytosol] + D-glucose [extracellular space] + Water [cytosol] → ADP [cytosol] + D-glucose [cytosol] + proton [cytosol] + hydrogenphosphate [cytosol] | several | 3.6.3.17 | ((Y51_RS0109065 or Y51_RS0112520) and (Y51_RS0109070 or Y51_RS0112510) and (Y51_RS0112515 or Y51_RS0109075)) or Y51_RS0109560 | -
GLCpts: D-glucose transport via PEP:Pyr PTS | D-glucose [extracellular space] + Phosphoenolpyruvate [cytosol] → D-Glucose 6-phosphate [cytosol] + Pyruvate [cytosol] | several | - | unknown genes and Y51_RS0100475 and unknown gene) or (Y51_RS0110035 and Y51_RS0110035) | -
GLNabc: L-glutamine transport via ABC system | ATP [cytosol] + L-glutamine [extracellular space] + Water [cytosol] → ADP [cytosol] + L-glutamine [cytosol] + proton [cytosol] + hydrogenphosphate [cytosol] | several | 3.6.3.21 | unknown genes and Y51_RS0102910 | -
GLUABUTt7: 4-aminobutyrate/glutamate antiport | 4-Aminobutanoate [cytosol] + L-glutamate [extracellular space] ⇌ 4-Aminobutanoate [extracellular space] + L-glutamate [cytosol] | several | - | Y51_RS0103375 or Y51_RS0104495 | -
GLYASNabc: Glycyl-L-asparagine transport via ABC system | ATP [cytosol] + Glycyl-L-asparagine [extracellular space] + Water [cytosol] → ADP [cytosol] + Glycyl-L-asparagine [cytosol] + proton [cytosol] + hydrogenphosphate [cytosol] | several | - | (Y51_RS0109610 or Y51_RS0111870) or (Y51_RS0111880 or Y51_RS0109620) or (Y51_RS0109615 or Y51_RS0111865) or (Y51_RS0109635 or Y51_RS0111885) | -
GLYASPabc: Glycyl-L-aspartate transport via ABC system | ATP [cytosol] + Glycyl-L-aspartate [extracellular space] + Water [cytosol] → ADP [cytosol] + Glycyl-L-aspartate [cytosol] + proton [cytosol] + hydrogenphosphate [cytosol] | several | - | (Y51_RS0109610 or Y51_RS0111870) or (Y51_RS0111880 or Y51_RS0109620) or (Y51_RS0109615 or Y51_RS0111865) or (Y51_RS0111885 or Y51_RS0109635) | -
GLYBabc: Glycine betaine transport via ABC system | ATP [cytosol] + glycine betaine [extracellular space] + Water [cytosol] → ADP [cytosol] + glycine betaine [cytosol] + proton [cytosol] + hydrogenphosphate [cytosol] | several | - | (Y51_RS0114355 and Y51_RS0114355 and Y51_RS0114350) or Y51_RS0110280 or Y51_RS0110285 or Y51_RS0114350 | -
GLYCYSabc: Gly-Cys ABC transporter | ATP [cytosol] + Gly-Cys [extracellular space] + Water [cytosol] → ADP [cytosol] + Gly-Cys [cytosol] + proton [cytosol] + hydrogenphosphate [cytosol] | several | - | (Y51_RS0111870 or Y51_RS0109610) or (Y51_RS0111880 or Y51_RS0109620) or (Y51_RS0109615 or Y51_RS0111865) or (Y51_RS0109635 or Y51_RS0111885) | -
GLYCt: Glycerol Transport via Channel | Glycerol [cytosol] ⇌ Glycerol [extracellular space] | several | - | Y51_RS0101675 or Y51_RS0101285 | -
GLYGLNabc: Glycyl-L-glutamine transport via ABC system | ATP [cytosol] + Glycyl-L-glutamine [extracellular space] + Water [cytosol] → ADP [cytosol] + Glycyl-L-glutamine [cytosol] + proton [cytosol] + hydrogenphosphate [cytosol] | several | - | (Y51_RS0109610 or Y51_RS0111870) or (Y51_RS0111880 or Y51_RS0109620) or (Y51_RS0109615 or Y51_RS0111865) or (Y51_RS0109635 or Y51_RS0111885) | -
GLYGLUabc: Glycyl-L-glutamate transport via ABC system | ATP [cytosol] + Glycyl-L-glutamate [extracellular space] + Water [cytosol] → ADP [cytosol] + Glycyl-L-glutamate [cytosol] + proton [cytosol] + hydrogenphosphate [cytosol] | several | - | (Y51_RS0111870 or Y51_RS0109610) or (Y51_RS0111880 or Y51_RS0109620) or (Y51_RS0109615 or Y51_RS0111865) or (Y51_RS0111885 or Y51_RS0109635) | -
GLYLEUPEPT1tc: Transport of Glycylleucine by the Apical Pept1 Amino Acid Transporters | Glycylleucine [extracellular space] + proton [extracellular space] → Glycylleucine [cytosol] + proton [cytosol] | several | - | (Y51_RS0109610 or Y51_RS0111870) or (Y51_RS0111880 or Y51_RS0109620) or (Y51_RS0109615 or Y51_RS0111865) or (Y51_RS0109635 or Y51_RS0111885) | -
GLYMETabc: Glycyl-L-methionine transport via ABC system | ATP [cytosol] + Glycyl-L-methionine [extracellular space] + Water [cytosol] → ADP [cytosol] + Glycyl-L-methionine [cytosol] + proton [cytosol] + hydrogenphosphate [cytosol] | several | - | (Y51_RS0111870 or Y51_RS0109610) or (Y51_RS0109620 or Y51_RS0111880) or (Y51_RS0111865 or Y51_RS0109615) or (Y51_RS0111885 or Y51_RS0109635) | -
GLYPHEabc: Glycyl-L-phenylalanine transport via ABC system | ATP [cytosol] + Glycylphenylalanine [extracellular space] + Water [cytosol] → ADP [cytosol] + Glycylphenylalanine [cytosol] + proton [cytosol] + hydrogenphosphate [cytosol] | several | - | (Y51_RS0111870 or Y51_RS0109610) or (Y51_RS0111880 or Y51_RS0109620) or (Y51_RS0111865 or Y51_RS0109615) or (Y51_RS0109635 or Y51_RS0111885) | -
GLYPROabc: Glycyl-L-proline transport via ABC system | ATP [cytosol] + Glycylproline [extracellular space] + Water [cytosol] → ADP [cytosol] + Glycylproline [cytosol] + proton [cytosol] + hydrogenphosphate [cytosol] | several | - | (Y51_RS0111870 or Y51_RS0109610) or (Y51_RS0111880 or Y51_RS0109620) or (Y51_RS0109615 or Y51_RS0111865) or (Y51_RS0109635 or Y51_RS0111885) | -